Path2Models BMID000000140426: Propanoate metabolism
Organism: Bartonella quintana (strain Toulouse)
5 reactions and 7 genes.
The model assigns no subsystems; reactions are grouped by the KEGG pathway of their KEGG reaction, so a group may be only a fragment of its pathway. Arrows are two-way because the pipeline did not curate directions.

- H(+) + malonyl-CoA(5-) + ADP + phosphate <=> acetyl-CoA(4-) + ATP + bicarbonate in the intracellular. Acetyl-CoA:carbon-dioxide ligase (ADP-forming) (EC 6.4.1.2), encoded by BQ00320 or BQ06520 or BQ06530 or BQ13250.
- H(+) + AMP + propionyl-CoA(4-) <=> CoA + propanoyl-AMP(1-) in the intracellular. Propionyladenylate:CoA propionyltransferase (EC 6.2.1.1, 6.2.1.17), encoded by BQ12330.
- H(+) + ATP + propionate <=> diphosphate(3-) + propanoyl-AMP(1-) in the intracellular. ATP:propanoate adenylyltransferase (EC 2.8.3.1, 6.2.1.1, 6.2.1.17), encoded by BQ12330.
- ADP + phosphate + succinyl-CoA(5-) <=> CoA + succinate(2-) + ATP in the intracellular. Succinate:CoA ligase (ADP-forming) (EC 6.2.1.4, 6.2.1.5), encoded by BQ13430 or BQ13440.
- H(+) + CoA + succinate(2-) + GTP <=> GDP(2-) + phosphate + succinyl-CoA(5-) in the intracellular. Succinate:CoA ligase (GDP-forming) (EC 6.2.1.4), encoded by BQ13430 or BQ13440.